Acarbose and validamycin biosynthesis - Desulfuromonas sp. AOP6
KEGG pathway dep00525
Organism: Desulfuromonas sp. AOP6 (Prokaryotes > Bacteria > Thermodesulfobacteriota > Desulfuromonas)
Derived from the reference map by orthology, which does not show that the pathway is active here.
Class: Metabolism > Biosynthesis of other secondary metabolites

## Reactions
D-Glucose 1-phosphate => dTDP-glucose. dTTP + D-Glucose 1-phosphate <=> Diphosphate + dTDP-glucose (R02328, EC 2.7.7.24). Catalysed by glucose-1-phosphate thymidylyltransferase: rmlA (AOP6_1878), AOP6_2820.
dTDP-glucose => dTDP-4-oxo-6-deoxy-D-glucose. dTDP-glucose <=> dTDP-4-oxo-6-deoxy-D-glucose + H2O (R06513, EC 4.2.1.46). Catalysed by dTDP-glucose 4,6-dehydratase: rfbB-1 (AOP6_1881).

## Compounds on the reference map, across all species
D-Glucose 1-phosphate; dTDP-glucose; dTDP-4-amino-4,6-dideoxy-D-glucose; Acarbose; dTDP-4-oxo-6-deoxy-D-glucose; Validamycin A; 2-epi-5-epi-Valiolone; 2-epi-5-epi-Valiolone 7-phosphate; 5-epi-Valiolone 7-phosphate; 5-epi-Valiolone; 2-Keto-5-epi-valiolone; Valienone; Valienone 7-phosphate; Salbostatin; Cetoniacytone A; Validoxylamine A; alpha-D-Sedoheptulopyranose 7-phosphate; Acarbose 7IV-phosphate; 5-epi-Valiolol 7-phosphate; 1-epi-Valienol 7-phosphate; 1,7-Diphospho-1-epi-valienol; NDP-1-epi-valienol 7-phosphate; dTDP-acarviose-7-phosphate; 1-epi-Valienol 1-phosphate; NDP-1-epi-valienol; Salbostatin 6'-phosphate; Validamine 7-phosphate; Validone 7-phosphate; Validoxylamine A 7'-phosphate; 2-Amino-5-epi-valiolone; 2-Aminovalienone; Cetoniacytone B; Validamycin B; Valienol 1-phosphate; GDP-valienol; Valienol 7-phosphate

## Related pathways
Pentose phosphate pathway; Amino sugar and nucleotide sugar metabolism
